One subsystem of 1496.6008.PATRIC.KEGGprot.bhi (csbl/cdifficile_diet_interactions), a genome-scale metabolic model of an organism or community that the file does not name: 10 reactions and 15 genes.
The model file names no subsystems; reactions are grouped by the subsystem or pathway that their identifiers have in BiGG, VMH, KEGG or MetaCyc, so a group may be only a fragment of its pathway.
Gene identifiers with a prefix, such as ebm:SG0102_09960, appear to be sequence matches in KEGG and can belong to other species.

reaction | equation | compartment | EC | gene rule | PMID
5-amino-6-(5-phosphoribitylamino)uracil phosphatase | 5-Amino-6--5-phosphoribitylaminouracil + H2O => 4--1-D-Ribitylamino-5-aminouracil + Phosphate | cytosol | 3.1.3.-, 3.1.3.104 | ebm:SG0102_09960 or vhl:BME96_15615 or erm:EYR00_04730 or fpd:CTM68_09610 or bso:BSNT_06749 or sje:AAV35_001515 or bha:BH0497 | -
5-amino-6-(D-ribitylamino)uracil butanedionetransferase | 4--1-D-Ribitylamino-5-aminouracil + 3-4-dihydroxy-2-butanone4-phosphate => 6-7-Dimethyl-8--1-D-ribityllumazine + 2 H2O + Phosphate + H+ | cytosol | 2.5.1.78 | cdf:CD630_16970 | -
6,7-Dimethyl-8-(1-D-ribityl)lumazine:6,7-dimethyl-8-(1-D-ribityl) | H+ + 2 6-7-Dimethyl-8--1-D-ribityllumazine => Riboflavin + 4--1-D-Ribitylamino-5-aminouracil | cytosol | 2.5.1.9 | cdf:CD630_16990 | -
ATP:riboflavin 5'-phosphotransferase | ATP + Riboflavin <=> ADP + FMN | cytosol | 2.7.1.26 | fsa:C5Q98_01020 or cdf:CD630_13150 or sbr:SY1_23010 | -
Fmn Hydrolase | FMN + H2O => Riboflavin + Phosphate + H+ | cytosol | 3.1.3.-, 3.1.3.102, 3.1.3.2 | ebm:SG0102_09960 or erm:EYR00_04730 | -
ATP:FMN adenylyltransferase | ATP + FMN => FAD + PPi | cytosol | 2.7.7.2 | fsa:C5Q98_01020 or cdf:CD630_13150 or sbr:SY1_23010 | -
5-Amino-6-(5-Phosphoribitylamino)Uracil:Nadp+ 1'-Oxidoreductase | NADP + 5-Amino-6--5-phosphoribitylaminouracil <=> NADPH + H+ + 5-Amino-6--5-phosphoribosylaminouracil | cytosol | 1.1.1.193 | cdf:CD630_17000 | -
3,4-Dihydroxy-2-butanone 4-phosphate synthase | D-Ribulose5-phosphate => 3-4-dihydroxy-2-butanone4-phosphate + Formate + H+ | cytosol | 4.1.99.12 | cdf:CD630_16980 | -
GTP 7,8-8,9-dihydrolase (diphosphate-forming) | 3 H2O + GTP => PPi + Formate + 3 H+ + 2,5-Diamino-6-(5'-phosphoribosylamino)-4-pyrimidineone | cytosol | 3.5.4.25 | cdf:CD630_16980 or arn:CGK93_10245 | -
2,5-Diamino-6-hydroxy-4-(5-phosphoribosylamino)-pyrimidine 2-aminohydrolase | 2,5-Diamino-6-(5'-phosphoribosylamino)-4-pyrimidineone + H2O + H+ => 5-Amino-6--5-phosphoribosylaminouracil + NH3 | cytosol | 3.5.4.26 | cdf:CD630_17000 | -

Subsystem: Riboflavin metabolism